Pathway: Protein export - Shewanella sp. WE21
KEGG pathway shew03060
Organism: Shewanella sp. WE21 (Prokaryotes > Bacteria > other Gammaproteobacteria > Shewanella)
The steps and any description are KEGG's general ones. This genome's genes are matched to them by orthology.
Class: Genetic Information Processing > Folding, sorting and degradation

Genes
* CKQ84_09380: preprotein translocase subunit SecY [K03076]
* CKQ84_09215: preprotein translocase subunit SecE [K03073]
* CKQ84_13655: preprotein translocase subunit SecG [K03075]
* secD (CKQ84_13615): protein translocase subunit SecD [K03072]
* secD (CKQ84_16380): protein translocase subunit SecD [K03072]
* secF (CKQ84_13620): protein translocase subunit SecF [K03074]
* secF (CKQ84_16385): protein translocase subunit SecF [K03074]
* CKQ84_16375: preprotein translocase subunit YajC [K03210]
* CKQ84_07710: membrane protein insertase YidC [K03217]
* CKQ84_10420: preprotein translocase subunit SecA [K03070; EC 7.4.2.8]
* CKQ84_07990: protein-export protein SecB [K03071]
* CKQ84_01525: signal recognition particle protein [K03106; EC 3.6.5.4]
* ffs (CKQ84_23330): signal recognition particle sRNA small type [K01983]
* CKQ84_06710: signal recognition particle-docking protein FtsY [K03110]
* CKQ84_10495: twin-arginine translocase subunit TatA [K03116]
* CKQ84_10490: twin-arginine translocase subunit TatB [K03117]
* tatC (CKQ84_10485): twin-arginine translocase subunit TatC [K03118]
* lepB (CKQ84_01570): signal peptidase I [K03100; EC 3.4.21.89]
* lepB (CKQ84_16840): signal peptidase I [K03100; EC 3.4.21.89]
* CKQ84_02160: lipoprotein signal peptidase [K03101; EC 3.4.23.36]
